B_wexlerae (DriesClose/Validation-PaRMMoSaHN): oleate beta-oxidation
Organism: an organism or community that the file does not name
45 reactions and 2 genes.

reaction | equation | compartment | EC | gene rule | PMID
rxn00873_c0: Butanoate:CoA ligase (AMP-forming) | ATP + CoA + Butyrate -> PPi + H+ + AMP + Butyryl-CoA | cytosol | 6.2.1.2, 6.2.1.3 | KMAKEL_13825 | -
rxn00947_c0: Palmitate:CoA ligase (AMP-forming) | ATP + CoA + Palmitate -> PPi + H+ + AMP + Palmitoyl-CoA | cytosol | 6.2.1.2, 6.2.1.3 | KMAKEL_13825 | -
rxn03239_c0: (S)-3-Hydroxyhexadecanoyl-CoA:NAD+ oxidoreductase | NAD + (S)-3-Hydroxyhexadecanoyl-CoA <-> H+ + NADH + 3-Oxopalmitoyl-CoA | cytosol | 1.1.1.211 | KMAKEL_15475 | -
rxn03242_c0: (S)-3-Hydroxydodecanoyl-CoA:NAD+ oxidoreductase | NAD + (S)-3-Hydroxydodecanoyl-CoA <-> H+ + NADH + 3-Oxododecanoyl-CoA | cytosol | 1.1.1.211 | KMAKEL_15475 | -
rxn03244_c0: (S)-Hydroxydecanoyl-CoA:NAD+ oxidoreductase | NAD + (S)-Hydroxydecanoyl-CoA <-> H+ + NADH + 3-Oxodecanoyl-CoA | cytosol | 1.1.1.211 | KMAKEL_15475 | -
rxn03246_c0: (S)-Hydroxyoctanoyl-CoA:NAD+ oxidoreductase | NAD + (S)-Hydroxyoctanoyl-CoA <-> H+ + NADH + 3-Oxooctanoyl-CoA | cytosol | 1.1.1.211 | KMAKEL_15475 | -
rxn03249_c0: (S)-Hydroxyhexanoyl-CoA:NAD+ oxidoreductase | NAD + (S)-Hydroxyhexanoyl-CoA <-> H+ + NADH + 3-Oxohexanoyl-CoA | cytosol | 1.1.1.211 | KMAKEL_15475 | -
rxn05247_c0: FACOAL140(ISO) | ATP + CoA + fa1 -> PPi + AMP + fa1coa | cytosol | 6.2.1.2, 6.2.1.3 | KMAKEL_13825 | -
rxn05248_c0: FACOAL150(anteiso) | ATP + CoA + fa4 -> PPi + AMP + fa4coa | cytosol | 6.2.1.2, 6.2.1.3 | KMAKEL_13825 | -
rxn05249_c0: FACOAL150(ISO) | ATP + CoA + fa3 -> PPi + AMP + fa3coa | cytosol | 6.2.1.2, 6.2.1.3 | KMAKEL_13825 | -
rxn05250_c0: FACOAL160(ISO) | ATP + CoA + fa6 -> PPi + AMP + fa6coa | cytosol | 6.2.1.2, 6.2.1.3 | KMAKEL_13825 | -
rxn05251_c0: FACOAL170(anteiso) | ATP + CoA + fa12 -> PPi + AMP + fa12coa | cytosol | 6.2.1.2, 6.2.1.3 | KMAKEL_13825 | -
rxn05252_c0: FACOAL170(ISO) | ATP + CoA + fa11 -> PPi + AMP + fa11coa | cytosol | 6.2.1.2, 6.2.1.3 | KMAKEL_13825 | -
rxn05736_c0: acyl-coenzyme A ligase | ATP + CoA + Myristic acid -> PPi + H+ + AMP + Myristoyl-CoA | cytosol | 6.2.1.2, 6.2.1.3 | KMAKEL_13825 | -
rxn06037_c0: (3S)-3-Hydroxyacyl-CoA:NAD+ oxidoreductase | NAD + (S)-3-Hydroxyacyl-CoA <-> H+ + NADH + 3-Oxoacyl-CoA | cytosol | 1.1.1.211 | KMAKEL_15475 | -
rxn06777_c0: (S)-3-Hydroxytetradecanoyl-CoA:NAD+ oxidoreductase | H+ + NADH + 3-Oxotetradecanoyl-CoA -> NAD + (S)-3-Hydroxytetradecanoyl-CoA | cytosol | 1.1.1.211 | KMAKEL_15475 | -
rxn07680_c0: rxn07680 | NAD + 3-Hydroxy-OPC8-CoA <-> H+ + NADH + 3-Oxo-OPC8-CoA | cytosol | 1.1.1.211 | KMAKEL_15475 | -
rxn07684_c0: rxn07684 | NAD + 3-Hydroxy-OPC6-CoA <-> H+ + NADH + 3-Oxo-OPC6-CoA | cytosol | 1.1.1.211 | KMAKEL_15475 | -
rxn07688_c0: rxn07688 | NAD + 3-Hydroxy-OPC4-CoA <-> H+ + NADH + 3-Oxo-OPC4-CoA | cytosol | 1.1.1.211 | KMAKEL_15475 | -
rxn07726_c0: rxn07726 | NAD + (6Z,9Z,12Z,15Z,18Z,21Z)-3-Hydroxytetracosahexa-6,9,12,15,18,21- enoyl-CoA <-> H+ + NADH + (6Z,9Z,12Z,15Z,18Z,21Z)-3-Oxotetracosahexa-6,9,12,15,18,21-enoyl-CoA | cytosol | 1.1.1.211 | KMAKEL_15475 | -
rxn07742_c0: rxn07742 | NAD + (6Z,9Z,12Z,15Z,18Z)-3-Hydroxytetracosapenta-6,9,12,15,18-enoyl-CoA <-> H+ + NADH + (6Z,9Z,12Z,15Z,18Z)-3-Oxotetracosapenta-6,9,12,15,18-enoyl-CoA | cytosol | 1.1.1.211 | KMAKEL_15475 | -
rxn08448_c0: fatty-acid-CoA ligase (decanoate transport via vectoral Co-A coupling) | ATP [cytosol] + CoA [cytosol] + H+ [extracellular space] + Decanoate [extracellular space] -> PPi [cytosol] + 2 H+ [cytosol] + AMP [cytosol] + Decanoyl-CoA [cytosol] | several | 6.2.1.2, 6.2.1.3 | KMAKEL_13825 | -
rxn08449_c0: fatty-acid-CoA ligase (dodecanoate transport via vectoral Co-A coupling) | ATP [cytosol] + CoA [cytosol] + H+ [extracellular space] + ddca [extracellular space] -> PPi [cytosol] + 2 H+ [cytosol] + AMP [cytosol] + Lauroyl-CoA [cytosol] | several | 6.2.1.2, 6.2.1.3 | KMAKEL_13825 | -
rxn08450_c0: fatty-acid-CoA ligase (tetradecanoate transport via vectoral Co-A coupling) | ATP [cytosol] + CoA [cytosol] + H+ [extracellular space] + Myristic acid [extracellular space] -> PPi [cytosol] + 2 H+ [cytosol] + AMP [cytosol] + Myristoyl-CoA [cytosol] | several | 6.2.1.2, 6.2.1.3 | KMAKEL_13825 | -
rxn08451_c0: fatty-acid-CoA ligase (tetradecenoate transport via vectoral Co-A coupling) | ATP [cytosol] + CoA [cytosol] + H+ [extracellular space] + tetradecenoate [extracellular space] -> PPi [cytosol] + H+ [cytosol] + AMP [cytosol] + Tetradecenoyl-CoA [cytosol] | several | 6.2.1.2, 6.2.1.3 | KMAKEL_13825 | -
rxn08452_c0: fatty-acid-CoA ligase (hexadecanoate transport via vectoral Co-A coupling) | ATP [cytosol] + CoA [cytosol] + H+ [extracellular space] + Palmitate [extracellular space] -> PPi [cytosol] + 2 H+ [cytosol] + AMP [cytosol] + Palmitoyl-CoA [cytosol] | several | 6.2.1.2, 6.2.1.3 | KMAKEL_13825 | -
rxn08453_c0: fatty-acid-CoA ligase (hexadecenoate transport via vectoral Co-A coupling) | ATP [cytosol] + CoA [cytosol] + H+ [extracellular space] + hexadecenoate [extracellular space] -> PPi [cytosol] + H+ [cytosol] + AMP [cytosol] + Hexadecenoyl-CoA [cytosol] | several | 6.2.1.2, 6.2.1.3 | KMAKEL_13825 | -
rxn08454_c0: fatty-acid-CoA ligase (octadecanoate transport via vectoral Co-A coupling) | ATP [cytosol] + CoA [cytosol] + H+ [extracellular space] + ocdca [extracellular space] -> PPi [cytosol] + 2 H+ [cytosol] + AMP [cytosol] + strcoa [cytosol] | several | 6.2.1.2, 6.2.1.3 | KMAKEL_13825 | -
rxn08455_c0: fatty-acid-CoA ligase (octadecenoate transport via vectoral Co-A coupling) | ATP [cytosol] + CoA [cytosol] + H+ [extracellular space] + octadecenoate [extracellular space] -> PPi [cytosol] + H+ [cytosol] + AMP [cytosol] + Octadecenoyl-CoA [cytosol] | several | 6.2.1.2, 6.2.1.3 | KMAKEL_13825 | -
rxn08456_c0: fatty-acid-CoA ligase (hexanoate transport via vectoral Co-A coupling) | ATP [cytosol] + CoA [cytosol] + H+ [extracellular space] + Hexanoate [extracellular space] -> PPi [cytosol] + 2 H+ [cytosol] + AMP [cytosol] + Hexanoyl-CoA [cytosol] | several | 6.2.1.2, 6.2.1.3 | KMAKEL_13825 | -
rxn08457_c0: fatty-acid-CoA ligase (octanoate transport via vectoral Co-A coupling) | ATP [cytosol] + CoA [cytosol] + H+ [extracellular space] + octanoate [extracellular space] -> PPi [cytosol] + 2 H+ [cytosol] + AMP [cytosol] + Octanoyl-CoA [cytosol] | several | 6.2.1.2, 6.2.1.3 | KMAKEL_13825 | -
rxn09444_c0: octanoyl-CoA ligase | ATP + CoA + octanoate -> PPi + H+ + AMP + Octanoyl-CoA | cytosol | 6.2.1.2, 6.2.1.3 | KMAKEL_13825 | -
rxn09447_c0: fatty-acid--CoA ligase (octadecynoate) | ATP + CoA + octadecynoate -> PPi + AMP + Octadecynoyl-CoA | cytosol | 6.2.1.2, 6.2.1.3 | KMAKEL_13825 | -
rxn09449_c0: acyl-coenzyme A ligase | ATP + CoA + ocdca -> PPi + H+ + AMP + strcoa | cytosol | 6.2.1.2, 6.2.1.3 | KMAKEL_13825 | -
rxn09452_c0: acyl-coenzyme A ligase | ATP + CoA + ddca -> PPi + H+ + AMP + Lauroyl-CoA | cytosol | 6.2.1.2, 6.2.1.3 | KMAKEL_13825 | -
rxn09453_c0: fatty-acid--CoA ligase (decanoate), peroxisomal | ATP + CoA + Decanoate -> PPi + H+ + AMP + Decanoyl-CoA | cytosol | 6.2.1.2, 6.2.1.3 | KMAKEL_13825 | -
rxn10019_c0: fatty-acid--CoA ligase (Iso-C16:1) | ATP + CoA + Fatty acid (Iso-C16:1) <-> PPi + H+ + AMP + Iso-C16:1 CoA | cytosol | 6.2.1.2, 6.2.1.3 | KMAKEL_13825 | -
rxn10020_c0: fatty-acid--CoA ligase (anteiso-C17:1) | ATP + CoA + Fatty acid (Anteiso-C17:1) <-> PPi + H+ + AMP + Anteiso-C17:1 CoA | cytosol | 6.2.1.2, 6.2.1.3 | KMAKEL_13825 | -
rxn10021_c0: fatty-acid--CoA ligase (Iso-C17:1) | ATP + CoA + Fatty acid (Iso-C17:1) <-> PPi + H+ + AMP + Iso-C17:1 CoA | cytosol | 6.2.1.2, 6.2.1.3 | KMAKEL_13825 | -
rxn10404_c0: fatty-acid--CoA ligase (Iso-C14:0) | ATP + CoA + fa1 -> PPi + AMP + Iso-C14:0 CoA | cytosol | 6.2.1.2, 6.2.1.3 | KMAKEL_13825 | -
rxn10405_c0: fatty-acid--CoA ligase (anteiso-C15:0) | ATP + CoA + fa4 -> PPi + AMP + Anteiso-C15:0 CoA | cytosol | 6.2.1.2, 6.2.1.3 | KMAKEL_13825 | -
rxn10406_c0: fatty-acid--CoA ligase (Iso-C15:0) | ATP + CoA + fa3 -> PPi + AMP + Iso-C15:0 CoA | cytosol | 6.2.1.2, 6.2.1.3 | KMAKEL_13825 | -
rxn10407_c0: fatty-acid--CoA ligase (Iso-C16:0) | ATP + CoA + fa6 -> PPi + AMP + Iso-C16:0 CoA | cytosol | 6.2.1.2, 6.2.1.3 | KMAKEL_13825 | -
rxn10409_c0: fatty-acid--CoA ligase (Iso-C17:0) | ATP + CoA + fa11 -> PPi + AMP + Iso-C17:0 CoA | cytosol | 6.2.1.2, 6.2.1.3 | KMAKEL_13825 | -
rxn12282_c0: acyl coa transferase (c18:1(c9)) | ATP + CoA + Oleate -> PPi + H+ + AMP + cis-octadec-9-enoyl-coa | cytosol | 6.2.1.2, 6.2.1.3 | KMAKEL_13825 | -

Genes: KMAKEL_13825, KMAKEL_15475